Biosynthesis of nucleotide sugars - Subtercola sp. PAMC28395
KEGG pathway subt01250
Organism: Subtercola sp. PAMC28395 (Prokaryotes > Bacteria > Actinomycetota > Subtercola)
The steps and any description are KEGG's general ones. This genome's genes are matched to them by orthology.
Class: Pathway map

UDP-MurNAc biosynthesis, Fru-6P => UDP-MurNAc (module M00995, complete in this genome):
Step 1: D-Fructose 6-phosphate => D-Glucosamine 6-phosphate. L-Glutamine + D-Fructose 6-phosphate <=> L-Glutamate + D-Glucosamine 6-phosphate (R00768, EC 2.6.1.16). Catalysed by glutamine---fructose-6-phosphate transaminase (isomerizing): glmS (KPL76_00755), glmS (KPL76_11770).
Step 2: D-Glucosamine 6-phosphate => alpha-D-Glucosamine 1-phosphate. alpha-D-Glucosamine 1-phosphate <=> D-Glucosamine 6-phosphate (R02060, EC 5.4.2.10). Catalysed by phosphoglucosamine mutase: KPL76_00765.
Step 3: alpha-D-Glucosamine 1-phosphate => N-Acetyl-alpha-D-glucosamine 1-phosphate. Acetyl-CoA + alpha-D-Glucosamine 1-phosphate <=> CoA + N-Acetyl-alpha-D-glucosamine 1-phosphate (R05332, EC 2.3.1.157). Catalysed by bifunctional UDP-N-acetylglucosamine pyrophosphorylase / glucosamine-1-phosphate N-acetyltransferase: glmU (KPL76_14180).
Step 4: N-Acetyl-alpha-D-glucosamine 1-phosphate => UDP-N-acetyl-alpha-D-glucosamine. UTP + N-Acetyl-alpha-D-glucosamine 1-phosphate <=> Diphosphate + UDP-N-acetyl-alpha-D-glucosamine (R00416, EC 2.7.7.23). Catalysed by bifunctional UDP-N-acetylglucosamine pyrophosphorylase / glucosamine-1-phosphate N-acetyltransferase: glmU.
Step 5: UDP-N-acetyl-alpha-D-glucosamine => UDP-N-acetyl-3-(1-carboxyvinyl)-D-glucosamine. Phosphoenolpyruvate + UDP-N-acetyl-alpha-D-glucosamine <=> UDP-N-acetyl-3-(1-carboxyvinyl)-D-glucosamine + Orthophosphate (R00660, EC 2.5.1.7). Catalysed by UDP-N-acetylglucosamine 1-carboxyvinyltransferase: murA (KPL76_07965).
Step 6: UDP-N-acetyl-3-(1-carboxyvinyl)-D-glucosamine => UDP-N-acetylmuramate. UDP-N-acetylmuramate + NAD+ <=> UDP-N-acetyl-3-(1-carboxyvinyl)-D-glucosamine + NADH + H+ (R03191, EC 1.3.1.98). Catalysed by UDP-N-acetylmuramate dehydrogenase: KPL76_02470. Alternatively: UDP-N-acetylmuramate + NADP+ <=> UDP-N-acetyl-3-(1-carboxyvinyl)-D-glucosamine + NADPH + H+ (R03192, EC 1.3.1.98). Catalysed by UDP-N-acetylmuramate dehydrogenase: KPL76_02470.

UDP-Glc biosynthesis, Glc => UDP-Glc (module M00549, complete in this genome):
Step 1: alpha-D-Glucose => alpha-D-Glucose 6-phosphate. ATP + alpha-D-Glucose <=> ADP + alpha-D-Glucose 6-phosphate (R01786, EC 2.7.1.2). Catalysed by glucokinase: KPL76_05000, KPL76_10445. Alternatively: Polyphosphate + alpha-D-Glucose <=> Polyphosphate + alpha-D-Glucose 6-phosphate (R02189, EC 2.7.1.63). Catalysed by polyphosphate glucokinase: KPL76_12025.
Step 2: alpha-D-Glucose 6-phosphate => D-Glucose 1-phosphate. D-Glucose 1-phosphate <=> alpha-D-Glucose 6-phosphate (R00959, EC 5.4.2.2). Catalysed by phosphoglucomutase: pgm (KPL76_04025).
Step 3: D-Glucose 1-phosphate => UDP-glucose. UTP + D-Glucose 1-phosphate <=> Diphosphate + UDP-glucose (R00289, EC 2.7.7.9). Catalysed by UTP--glucose-1-phosphate uridylyltransferase: galU (KPL76_14550).

dTDP-L-Rha biosynthesis, Glc-1P => dTDP-L-Rha (module M00793, complete in this genome):
Step 1: D-Glucose 1-phosphate => dTDP-glucose. dTTP + D-Glucose 1-phosphate <=> Diphosphate + dTDP-glucose (R02328, EC 2.7.7.24). Catalysed by glucose-1-phosphate thymidylyltransferase: rfbA (KPL76_05885).
Step 2: dTDP-glucose => dTDP-4-oxo-6-deoxy-D-glucose. dTDP-glucose <=> dTDP-4-oxo-6-deoxy-D-glucose + H2O (R06513, EC 4.2.1.46). Catalysed by dTDP-glucose 4,6-dehydratase: rfbB (KPL76_05890), KPL76_06670.
Step 3: dTDP-4-oxo-6-deoxy-D-glucose <=> dTDP-4-dehydro-beta-L-rhamnose (R06514, EC 5.1.3.13). Catalysed by dTDP-4-dehydrorhamnose 3,5-epimerase/reductase: KPL76_05895.
Step 4: dTDP-4-dehydro-beta-L-rhamnose => dTDP-L-rhamnose. dTDP-L-rhamnose + NADP+ <=> dTDP-4-dehydro-beta-L-rhamnose + NADPH + H+ (R02777, EC 1.1.1.133). Catalysed by dTDP-4-dehydrorhamnose 3,5-epimerase/reductase: KPL76_05895.

GDP-Man biosynthesis, Fru-6P => GDP-Man (module M01000, complete in this genome):
Step 1: D-Fructose 6-phosphate <=> D-Mannose 6-phosphate. D-Mannose 6-phosphate <=> D-Fructose 6-phosphate (R00772, EC 5.3.1.8). Catalysed by mannose-6-phosphate isomerase: manA (KPL76_06780).
Step 2: D-Mannose 6-phosphate <=> D-Mannose 1-phosphate (R01818, EC 5.4.2.8). Catalysed by phosphomannomutase: KPL76_06540.
Step 3: D-Mannose 1-phosphate => GDP-mannose. GTP + D-Mannose 1-phosphate <=> Diphosphate + GDP-mannose (R00885, EC 2.7.7.13). Catalysed by mannose-1-phosphate guanylyltransferase: KPL76_06475.

UDP-Gal biosynthesis, Gal => UDP-Gal (module M00554, complete in this genome):
Step 1: alpha-D-Galactose => alpha-D-Galactose 1-phosphate. ATP + alpha-D-Galactose <=> ADP + alpha-D-Galactose 1-phosphate (R01092, EC 2.7.1.6). Catalysed by galactokinase: galK (KPL76_02190).
Step 2: alpha-D-Galactose 1-phosphate => UDP-alpha-D-galactose. UDP-glucose + alpha-D-Galactose 1-phosphate <=> D-Glucose 1-phosphate + UDP-alpha-D-galactose (R00955, EC 2.7.7.12). Catalysed by UDPglucose--hexose-1-phosphate uridylyltransferase: galT (KPL76_02195).

Further reactions:
UDP-N-acetyl-alpha-D-glucosamine => UDP-N-acetyl-2-amino-2-deoxy-D-glucuronate. UDP-N-acetyl-alpha-D-glucosamine + 2 NAD+ + H2O <=> UDP-N-acetyl-2-amino-2-deoxy-D-glucuronate + 2 NADH + 2 H+ (R00421, EC 1.1.1.136). Catalysed by UDP-N-acetyl-D-glucosamine dehydrogenase: KPL76_11780.
GDP-mannose => GDP-4-dehydro-6-deoxy-D-mannose. GDP-mannose <=> GDP-4-dehydro-6-deoxy-D-mannose + H2O (R00888, EC 4.2.1.47). Catalysed by GDPmannose 4,6-dehydratase: KPL76_06715, KPL76_06720.
UDP-glucose => UDP-glucuronate. UDP-glucose + H2O + 2 NAD+ <=> UDP-glucuronate + 2 NADH + 2 H+ (R00286, EC 1.1.1.22). Catalysed by UDPglucose 6-dehydrogenase: KPL76_05870.
UDP-glucose <=> UDP-alpha-D-galactose (R00291, EC 5.1.3.2). Catalysed by UDP-glucose 4-epimerase: galE (KPL76_02185), KPL76_06645.
D-Glucose 1-phosphate => ADP-glucose. ATP + D-Glucose 1-phosphate <=> Diphosphate + ADP-glucose (R00948, EC 2.7.7.27). Catalysed by glucose-1-phosphate adenylyltransferase: KPL76_11040.
alpha-D-Glucose 6-phosphate <=> D-Fructose 6-phosphate (R13199, EC 5.3.1.9). Catalysed by glucose-6-phosphate isomerase: pgi (KPL76_03780), KPL76_11125.
D-Fructose => D-Fructose 6-phosphate. ATP + D-Fructose <=> ADP + D-Fructose 6-phosphate (R00760, EC 2.7.1.4). Catalysed by fructokinase: KPL76_01530, KPL76_02090.

Modules complete in this genome:
UDP-Glc biosynthesis, Glc => UDP-Glc (M00549)
UDP-Gal biosynthesis, Gal => UDP-Gal (M00554)
dTDP-L-Rha biosynthesis, Glc-1P => dTDP-L-Rha (M00793)
UDP-GlcNAc biosynthesis, prokaryotes, Fru-6P => UDP-GlcNAc (M00909)
UDP-MurNAc biosynthesis, Fru-6P => UDP-MurNAc (M00995)
GDP-Man biosynthesis, Fru-6P => GDP-Man (M01000)
